1031746.3 (emmamglass/PATHGENN): Arginine and proline metabolism
Organism: Campylobacter hyointestinalis subsp. hyointestinalis LMG 9260
24 reactions and 22 genes.
The model file names no subsystems; reactions are grouped by the subsystem or pathway that their identifiers have in BiGG, VMH, KEGG or MetaCyc, so a group may be only a fragment of its pathway.
Identifiers like chyo:CHH_0787 are KEGG genes, often of other species, which seem to stand in for this genome's matching genes.

1. 2-N-acetyl-L-ornithine:2-oxoglutarate 5-aminotransferase (rxn30089_c), EC 2.6.1.11
   N-Acetylornithine + 2-Oxoglutarate ⇌ 2-Acetamido-5-oxopentanoate + L-Glutamate  (cytosol)
   Genes: chyo:CHH_0787

2. ATP-L-glutamate 5-phosphotransferase (rxn38123_c), EC 2.7.2.11
   ATP + L-Glutamate ⇌ L-Glutamyl 5-phosphate + ADP  (cytosol)
   Genes: chyo:CHH_1573

3. Glutamate-5-Semialdehyde Dehydrogenase, Glyoxysome (rxn34567_c), EC 1.2.1.41
   NADPH + H+ + L-Glutamyl 5-phosphate → L-Glutamate5-semialdehyde + NADP + Phosphate  (cytosol)
   Genes: chyo:CHH_0838

4. L-erythro-4-Hydroxyglutamate:2-oxoglutarate aminotransferase (rxn32253_c), EC 2.6.1.1, 2.6.1.23
   (2S,4R)-2-amino-4-hydroxypentanedioate + 2-Oxoglutarate ⇌ (2R)-2-hydroxy-4-oxopentanedioate + L-Glutamate  (cytosol)
   Genes: chyo:CHH_0959

5. 2-N-acetyl-L-ornithine:L-glutamate N-acetyltransferase (rxn38121_c), EC 2.3.1.35
   L-Glutamate + N-Acetylornithine ⇌ Ornithine + N-Acetyl-L-glutamate  (cytosol)
   Genes: chyo:CHH_0798

6. Carbamoyl-phosphate:L-ornithine carbamoyltransferase (rxn28051_c), EC 2.1.3.3
   Ornithine + Carbamoylphosphate → Phosphate + H+ + Citrulline  (cytosol)
   Genes: chyo:CHH_1619

7. L-Ornithine Ammonia-Lyase (Cyclizing; L-Proline-Forming) (rxn00471_c), EC 4.3.1.12
   Ornithine → L-Proline + NH3  (cytosol)
   Genes: cgl:NCgl1520

8. Proline Racemase (rxn00933_c), EC 5.1.1.4
   L-Proline → D-Proline  (cytosol)
   Genes: apra:G3A50_21160

9. 1-pyrroline-5-carboxylate reductase (rxn38909_c), EC 1.5.1.2
   NADP + L-Proline ⇌ 1-Pyrroline-5-carboxylate + NADPH + 2 H+  (cytosol)
   Genes: chyo:CHH_1615

10. 1-pyrroline-5-carboxylate reductase (rxn38910_c), EC 1.5.1.2
   NAD + L-Proline ⇌ NADH + 2 H+ + 1-Pyrroline-5-carboxylate  (cytosol)
   Genes: chyo:CHH_1615

11. ACETYLGLUTKIN-RXN (rxn30332_c), EC 2.7.2.8
   ATP + N-Acetyl-L-glutamate ⇌ ADP + n-acetylglutamyl-phosphate  (cytosol)
   Genes: chyo:CHH_0675

12. N-Acetyl-G-Glutamyl-Phosphate Reductase, Irreversible, Mitochondrial (rxn30339_c), EC 1.2.1.38
   n-acetylglutamyl-phosphate + NADPH + H+ ⇌ NADP + Phosphate + 2-Acetamido-5-oxopentanoate  (cytosol)
   Genes: chyo:CHH_1481

13. Amino-Acid N-Acetyltransferase (rxn33610_c), EC 2.3.1.1
   Acetyl-CoA + L-Glutamate → CoA + H+ + N-Acetyl-L-glutamate  (cytosol)
   Genes: chyo:CHH_0798 or sang:SAIN_1664 or chyo:CHH_0580 or ome:OLMES_3980

14. rxn05124 (rxn05124_c), EC 1.4.3.-, 1.4.3.M3
   gamma-L-Glutamylputrescine + H2O + O2 → gamma-glutamyl-gamma-butyraldehyde + H2O2 + NH3  (cytosol)
   Genes: bac:BamMC406_5161

15. ARGDC (rxn35371_c), EC 4.1.1.19
   L-Arginine + H+ ⇌ Agmatine + CO2  (cytosol)
   Genes: chyo:CHH_0957

16. AGMATINE-DEIMINASE-RXN (rxn30602_c), EC 3.5.3.12
   H2O + Agmatine → NH3 + N-Carbamoylputrescine  (cytosol)
   Genes: chyo:CHH_1168

17. N-Carbamoylputrescine amidohydrolase (rxn00853_c), EC 3.5.1.53
   N-Carbamoylputrescine + H2O + 2 H+ → Putrescine + CO2 + NH3  (cytosol)
   Genes: chyo:CHH_1166

18. Creatinine iminohydrolase (rxn02090_c), EC 3.5.4.1, 3.5.4.21
   Creatinine + H2O + H+ ⇌ N-Methylhydantoin + NH3  (cytosol)
   Genes: loki:Lokiarch_40350

19. 4-Guanidinobutanamide amidohydrolase (rxn38142_c), EC 3.5.1.4
   4-Guanidinobutanamide + H2O → 4-Guanidinobutanoate + NH3  (cytosol)
   Genes: lagg:B0E33_10030

20. carboxyspermidine carboxy-lyase (spermidine-forming) (rxn15949_c), EC 4.1.1.-, 4.1.1.96
   (2S)-2-amino-5-[(3-aminopropyl)amino]pentanoate + H+ → Spermidine + CO2  (cytosol)
   Genes: chyo:CHH_1471

21. carboxynorspermidine carboxy-lyase (norspermidine-forming) (rxn15950_c), EC 4.1.1.-, 4.1.1.96
   (2S)-2-amino-4-[(3-aminopropyl)amino]butanoate + H+ → Bis(3-aminopropyl)amine + CO2  (cytosol)
   Genes: chyo:CHH_1471

22. HPROa (rxn30397_c), EC 1.5.1.2
   trans-4-Hydroxy-L-proline + NAD ⇌ 3-Hydroxy-L-1-pyrroline-5-carboxylate + NADH + 2 H+  (cytosol)
   Genes: chyo:CHH_1615

23. L-hydroxyproline dehydrogenase (NADP) (rxn30398_c), EC 1.5.1.2
   NADP + trans-4-Hydroxy-L-proline ⇌ NADPH + 2 H+ + 3-Hydroxy-L-1-pyrroline-5-carboxylate  (cytosol)
   Genes: chyo:CHH_1615

24. D-Aspartate:2-oxoglutarate aminotransferase (rxn03426_c), EC 2.6.1.21
   D-Aspartate + 4-Hydroxy-2-oxoglutarate ⇌ 4-Hydroxy-L-glutamate + Oxaloacetate  (cytosol)
   Genes: chyo:CHH_0491

Genes: chyo:CHH_0787, chyo:CHH_1573, chyo:CHH_1166, bac:BamMC406_5161, chyo:CHH_0959, apra:G3A50_21160, chyo:CHH_0957, chyo:CHH_1481, chyo:CHH_0798, sang:SAIN_1664, chyo:CHH_0580, ome:OLMES_3980, loki:Lokiarch_40350, lagg:B0E33_10030, chyo:CHH_0838, chyo:CHH_1471, chyo:CHH_0675, chyo:CHH_1619, chyo:CHH_1615, chyo:CHH_1168, cgl:NCgl1520, chyo:CHH_0491